backdoor pathway of androgen biosynthesis in an organism or community that the file does not name
Subsystem of B_producta (DriesClose/Validation-PaRMMoSaHN), a genome-scale metabolic model of an organism or community that the file does not name. It holds 10 reactions and 1 gene.

reaction | equation | compartment | EC | gene rule | PMID
rxn01338_c0: Testosterone:NADP+ 17-oxidoreductase | NADP + Testosterone ⇌ H+ + NADPH + Androstenedione | cytosol | 1.1.1.64 | OCPOBL_05505 | -
rxn01793_c0: Androsterone:NAD+ oxidoreductase | NAD + Androsterone ⇌ H+ + NADH + Androstanedione | cytosol | 1.1.1.213 | OCPOBL_05505 | -
rxn01794_c0: Androsterone:NADP+ oxidoreductase | NADP + Androsterone ⇌ H+ + NADPH + Androstanedione | cytosol | 1.1.1.213 | OCPOBL_05505 | -
rxn03292_c0: 3alpha,7alpha-Dihydroxy-5beta-cholestane:NAD+ oxidoreductase (B-specific) | NAD + 5beta-Cholestane-3alpha,7alpha-diol ⇌ H+ + NADH + 7alpha-Hydroxy-5beta-cholestan-3-one | cytosol | 1.1.1.213 | OCPOBL_05505 | -
rxn03293_c0: 3alpha,7alpha-Dihydroxy-5beta-cholestane:NADP+ oxidoreductase (B-specific) | NADP + 5beta-Cholestane-3alpha,7alpha-diol ⇌ H+ + NADPH + 7alpha-Hydroxy-5beta-cholestan-3-one | cytosol | 1.1.1.213 | OCPOBL_05505 | -
rxn03295_c0: 3alpha,7alpha,12alpha-Trihydroxy-5beta-cholestane:NAD+ oxidoreductase (B-specific) | NAD + 3alpha,7alpha,12alpha-Trihydroxycoprostane ⇌ H+ + NADH + 7alpha,12alpha-Dihydroxy-5beta-cholestan-3-one | cytosol | 1.1.1.213 | OCPOBL_05505 | -
rxn03296_c0: 3alpha,7alpha,12alpha-Trihydroxy-5beta-cholestane:NADP+ oxidoreductase (B-specific) | NADP + 3alpha,7alpha,12alpha-Trihydroxycoprostane ⇌ H+ + NADPH + 7alpha,12alpha-Dihydroxy-5beta-cholestan-3-one | cytosol | 1.1.1.213 | OCPOBL_05505 | -
rxn14124_c0: 3alpha-hydroxy-5alpha-pregnan-20-one:NADP+ 3-oxidoreductase(A-specific) | H+ + NADPH + 5alpha-Pregnane-3,20-dione ⇌ NADP + 3-alpha-OH DHP | cytosol | 1.1.1.213 | OCPOBL_05505 | -
rxn14176_c0: 3alpha,21-dihydroxy-5alpha-pregnan-20-one:NADP+ 3-oxidoreductase(A-specific) | H+ + NADPH + Allopregnane-21-ol-3,20-dione ⇌ NADP + 5-alpha-THDOC | cytosol | 1.1.1.213 | OCPOBL_05505 | -
rxn14375_c0: 5alpha-pregnane-3alpha,20alpha-diol:NADP+ oxidoreductase(A-specific) | H+ + NADPH + Allopregnan-20alpha-ol-3-one ⇌ NADP + Allopregnane-3alpha,20alpha-diol | cytosol | 1.1.1.213 | OCPOBL_05505 | -